# 2-Oxocarboxylic acid metabolism - Conchiformibius steedae
KEGG pathway cste01210
Organism: Conchiformibius steedae (Prokaryotes > Bacteria > Betaproteobacteria > Conchiformibius)
The steps and any description are KEGG's general ones. This genome's genes are matched to them by orthology.
Only part of this genome's gene assignments is listed here.
Class: Pathway map

2-Oxocarboxylic acids, also called 2-oxo acids and alpha-keto acids, are the most elementary set of metabolites that includes pyruvate (2-oxopropanoate), 2-oxobutanoate, oxaloacetate (2-oxosuccinate) and 2-oxoglutarate. This diagram illustrates the architecture of chain extension and modification reaction modules for 2-oxocarboxylic acids. The chain extension module RM001 is a tricarboxylic pathway where acetyl-CoA derived carbon is used to extend the chain length by one. The chain modification modules RM002 (including RM032) and RM033, together with a reductive amination step (RC00006 or RC00036), generate basic and branched-chain amino acids, respectively. The modification module RM030 is used in the biosynthesis of glucosinolates, a class of plant secondary metabolites, for conversion to oxime followed by addition of thio-glucose moiety. Furthermore, the chain extension from 2-oxoadipate to 2-oxosuberate is followed by coenzyme B biosynthesis in methonogenic archaea.

Valine/isoleucine biosynthesis, pyruvate => valine / 2-oxobutanoate => isoleucine (module M00019, complete in this genome):
Step 1: Pyruvate => (S)-2-Acetolactate. (S)-2-Acetolactate + CO2 <=> 2 Pyruvate (R00226, EC 2.2.1.6). Catalysed by acetolactate synthase I/II/III large subunit: ilvB (H3L98_06860); acetolactate synthase I/III small subunit: ilvN (H3L98_06855).
Step 2: (S)-2-Acetolactate <=> 3-Hydroxy-3-methyl-2-oxobutanoic acid (R05071, EC 1.1.1.86). Catalysed by ketol-acid reductoisomerase: ilvC (H3L98_06930).
Step 3: 3-Hydroxy-3-methyl-2-oxobutanoic acid => (R)-2,3-Dihydroxy-3-methylbutanoate. (R)-2,3-Dihydroxy-3-methylbutanoate + NADP+ <=> 3-Hydroxy-3-methyl-2-oxobutanoic acid + NADPH + H+ (R04440, EC 1.1.1.86). Catalysed by ketol-acid reductoisomerase: ilvC.
  Alternative to steps 2-3: (S)-2-Acetolactate => (R)-2,3-Dihydroxy-3-methylbutanoate. (R)-2,3-Dihydroxy-3-methylbutanoate + NADP+ <=> (S)-2-Acetolactate + NADPH + H+ (R04439, EC 1.1.1.86). Catalysed by ketol-acid reductoisomerase: ilvC.
Step 4: (R)-2,3-Dihydroxy-3-methylbutanoate => 3-Methyl-2-oxobutanoic acid. (R)-2,3-Dihydroxy-3-methylbutanoate <=> 3-Methyl-2-oxobutanoic acid + H2O (R04441, EC 4.2.1.9). Catalysed by dihydroxy-acid dehydratase: ilvD (H3L98_03095).
Step 5: 3-Methyl-2-oxobutanoic acid <=> L-Valine. L-Valine + 2-Oxoglutarate <=> 3-Methyl-2-oxobutanoic acid + L-Glutamate (R01214, EC 2.6.1.42). Catalysed by branched-chain amino acid aminotransferase: H3L98_09435.
Step 6: New starting compound: 2-Oxobutanoate => (S)-2-Aceto-2-hydroxybutanoate. Pyruvate + 2-Oxobutanoate <=> (S)-2-Aceto-2-hydroxybutanoate + CO2 (R08648, EC 2.2.1.6). Catalysed by acetolactate synthase I/II/III large subunit: ilvB; acetolactate synthase I/III small subunit: ilvN.
Step 7: (S)-2-Aceto-2-hydroxybutanoate <=> (R)-3-Hydroxy-3-methyl-2-oxopentanoate (R05069, EC 1.1.1.86). Catalysed by ketol-acid reductoisomerase: ilvC.
Step 8: (R)-3-Hydroxy-3-methyl-2-oxopentanoate => (R)-2,3-Dihydroxy-3-methylpentanoate. (R)-2,3-Dihydroxy-3-methylpentanoate + NADP+ <=> (R)-3-Hydroxy-3-methyl-2-oxopentanoate + NADPH + H+ (R05068, EC 1.1.1.86). Catalysed by ketol-acid reductoisomerase: ilvC.
Step 9: (R)-2,3-Dihydroxy-3-methylpentanoate => (S)-3-Methyl-2-oxopentanoic acid. (R)-2,3-Dihydroxy-3-methylpentanoate <=> (S)-3-Methyl-2-oxopentanoic acid + H2O (R05070, EC 4.2.1.9). Catalysed by dihydroxy-acid dehydratase: ilvD.
Step 10: (S)-3-Methyl-2-oxopentanoic acid <=> L-Isoleucine. L-Isoleucine + 2-Oxoglutarate <=> (S)-3-Methyl-2-oxopentanoic acid + L-Glutamate (R02199, EC 2.6.1.42). Catalysed by branched-chain amino acid aminotransferase: H3L98_09435.

Citrate cycle, first carbon oxidation, oxaloacetate => 2-oxoglutarate (module M00010, complete in this genome):
Step 1: Oxaloacetate + Acetyl-CoA => Citrate. Citrate + CoA <=> Acetyl-CoA + H2O + Oxaloacetate (R00351, EC 2.3.3.1, 2.3.3.5). Catalysed by citrate synthase: gltA (H3L98_08200); 2-methylcitrate synthase: prpC (H3L98_07420).
Step 2: Citrate => Isocitrate. Citrate <=> cis-Aconitate + H2O (R01325, EC 4.2.1.3). Catalysed by aconitate hydratase 2 / 2-methylisocitrate dehydratase: acnB (H3L98_07725). Then: Isocitrate <=> cis-Aconitate + H2O (R01900, EC 4.2.1.3). Catalysed by aconitate hydratase 2 / 2-methylisocitrate dehydratase: acnB. Alternatively: Citrate <=> Isocitrate (R01324, EC 4.2.1.3). Catalysed by aconitate hydratase 2 / 2-methylisocitrate dehydratase: acnB.
Step 3: Isocitrate => 2-Oxoglutarate. Isocitrate + NADP+ <=> Oxalosuccinate + NADPH + H+ (R01899, EC 1.1.1.42). Catalysed by isocitrate dehydrogenase: icd (H3L98_06085). Then: Oxalosuccinate <=> 2-Oxoglutarate + CO2 (R00268, EC 1.1.1.42). Catalysed by isocitrate dehydrogenase: icd. Alternatively: Isocitrate + NADP+ <=> 2-Oxoglutarate + CO2 + NADPH + H+ (R00267, EC 1.1.1.42). Catalysed by isocitrate dehydrogenase: icd.

Ornithine biosynthesis, glutamate => ornithine (module M00028, complete in this genome):
Step 1: L-Glutamate => N-Acetyl-L-glutamate. Acetyl-CoA + L-Glutamate <=> CoA + N-Acetyl-L-glutamate (R00259, EC 2.3.1.1). Catalysed by glutamate N-acetyltransferase / amino-acid N-acetyltransferase: argJ (H3L98_04365).
Step 2: N-Acetyl-L-glutamate => N-Acetyl-L-glutamate 5-phosphate. ATP + N-Acetyl-L-glutamate <=> ADP + N-Acetyl-L-glutamate 5-phosphate (R02649, EC 2.7.2.8). Catalysed by acetylglutamate kinase: argB (H3L98_04450).
Step 3: N-Acetyl-L-glutamate 5-phosphate => N-Acetyl-L-glutamate 5-semialdehyde. N-Acetyl-L-glutamate 5-semialdehyde + Orthophosphate + NADP+ <=> N-Acetyl-L-glutamate 5-phosphate + NADPH + H+ (R03443, EC 1.2.1.38). Catalysed by N-acetyl-gamma-glutamyl-phosphate reductase: argC (H3L98_04370).
Step 4: N-Acetyl-L-glutamate 5-semialdehyde => N-Acetylornithine. N-Acetylornithine + 2-Oxoglutarate <=> N-Acetyl-L-glutamate 5-semialdehyde + L-Glutamate (R02283, EC 2.6.1.11). Catalysed by acetylornithine/N-succinyldiaminopimelate aminotransferase: H3L98_04465.
Step 5: N-Acetylornithine => L-Ornithine. N-Acetylornithine + L-Glutamate <=> L-Ornithine + N-Acetyl-L-glutamate (R02282, EC 2.3.1.35). Catalysed by glutamate N-acetyltransferase / amino-acid N-acetyltransferase: argJ.

Leucine biosynthesis, 2-oxoisovalerate => 2-oxoisocaproate (module M00432, complete in this genome):
Step 1: 3-Methyl-2-oxobutanoic acid + Acetyl-CoA => alpha-Isopropylmalate. alpha-Isopropylmalate + CoA <=> Acetyl-CoA + 3-Methyl-2-oxobutanoic acid + H2O (R01213, EC 2.3.3.13). Catalysed by 2-isopropylmalate synthase: H3L98_09060.
Step 2: alpha-Isopropylmalate => (2R,3S)-3-Isopropylmalate. alpha-Isopropylmalate <=> 2-Isopropylmaleate + H2O (R03968, EC 4.2.1.33). Catalysed by 3-isopropylmalate/(R)-2-methylmalate dehydratase large subunit: leuC (H3L98_04830); 3-isopropylmalate/(R)-2-methylmalate dehydratase small subunit: leuD (H3L98_04850). Then: (2R,3S)-3-Isopropylmalate <=> 2-Isopropylmaleate + H2O (R04001, EC 4.2.1.33). Catalysed by 3-isopropylmalate/(R)-2-methylmalate dehydratase large subunit: leuC; 3-isopropylmalate/(R)-2-methylmalate dehydratase small subunit: leuD.
Step 3: (2R,3S)-3-Isopropylmalate => 4-Methyl-2-oxopentanoate. (2R,3S)-3-Isopropylmalate + NAD+ <=> (2S)-2-Isopropyl-3-oxosuccinate + NADH + H+ (R04426, EC 1.1.1.85). Catalysed by 3-isopropylmalate dehydrogenase: leuB (H3L98_04520). Then: 4-Methyl-2-oxopentanoate + CO2 <=> (2S)-2-Isopropyl-3-oxosuccinate (R01652). Non-enzymatic.

Isoleucine biosynthesis, pyruvate => 2-oxobutanoate (module M00535, partly present):
Step 1: Pyruvate => (R)-2-Methylmalate. Reaction R07399.
Step 2: (R)-2-Methylmalate => 2-Methylmaleate. (R)-2-Methylmalate <=> 2-Methylmaleate + H2O (R03896, EC 4.2.1.35). Catalysed by 3-isopropylmalate/(R)-2-methylmalate dehydratase large subunit: leuC; 3-isopropylmalate/(R)-2-methylmalate dehydratase small subunit: leuD.
Step 3: 2-Methylmaleate => D-erythro-3-Methylmalate. 2-Methylmaleate + H2O <=> D-erythro-3-Methylmalate (R03898, EC 4.2.1.35). Catalysed by 3-isopropylmalate/(R)-2-methylmalate dehydratase large subunit: leuC; 3-isopropylmalate/(R)-2-methylmalate dehydratase small subunit: leuD.
Step 4: D-erythro-3-Methylmalate => 2-Oxobutanoate. 2-Oxobutanoate + CO2 + NADH + H+ <=> D-erythro-3-Methylmalate + NAD+ (R00994, EC 1.1.1.85). Catalysed by 3-isopropylmalate dehydrogenase: leuB.

Further reactions:
  L-Aspartate => 4-Phospho-L-aspartate. ATP + L-Aspartate <=> ADP + 4-Phospho-L-aspartate (R00480, EC 2.7.2.4). Catalysed by aspartate kinase: H3L98_07985.
  4-Phospho-L-aspartate => L-Aspartate 4-semialdehyde. L-Aspartate 4-semialdehyde + Orthophosphate + NADP+ <=> 4-Phospho-L-aspartate + NADPH + H+ (R02291, EC 1.2.1.11). Catalysed by aspartate-semialdehyde dehydrogenase: asd (H3L98_03530).
  Links 2-Oxoglutarate + L-Phenylalanine and L-Glutamate + Phenylpyruvate. L-Phenylalanine + 2-Oxoglutarate <=> Phenylpyruvate + L-Glutamate (R00694, EC 2.6.1.1). Catalysed by aspartate aminotransferase: H3L98_08230.
  Links 2-Oxoglutarate + L-Tyrosine and L-Glutamate + 3-(4-Hydroxyphenyl)pyruvate. L-Tyrosine + 2-Oxoglutarate <=> 3-(4-Hydroxyphenyl)pyruvate + L-Glutamate (R00734, EC 2.6.1.1). Catalysed by aspartate aminotransferase: H3L98_08230.
  2-Oxoglutarate => Succinyl-CoA. 2-Oxoglutarate + CoA + NAD+ <=> Succinyl-CoA + CO2 + NADH + H+ (R08549, EC 1.2.1.105). Catalysed by 2-oxoglutarate dehydrogenase E1 component: H3L98_08195; dihydrolipoyl dehydrogenase: lpdA (H3L98_00865), lpdA (H3L98_07540), H3L98_10075; 2-oxoglutarate dehydrogenase E2 component (dihydrolipoamide succinyltransferase): odhB (H3L98_08190).
  2-Oxoadipate => Glutaryl-CoA. 2-Oxoadipate + CoA + NAD+ <=> Glutaryl-CoA + CO2 + NADH + H+ (R01933, EC 1.2.1.-). Catalysed by dihydrolipoyl dehydrogenase: lpdA, H3L98_10075; 2-oxoglutarate dehydrogenase E2 component (dihydrolipoamide succinyltransferase): odhB.
  Pyruvate => Acetyl-CoA. Pyruvate + CoA + NAD+ <=> Acetyl-CoA + CO2 + NADH + H+ (R00209, EC 1.2.1.104). Catalysed by pyruvate dehydrogenase E1 component: aceE (H3L98_06510); dihydrolipoyl dehydrogenase: lpdA, H3L98_10075; pyruvate dehydrogenase E2 component (dihydrolipoyllysine-residue acetyltransferase): aceF (H3L98_06500).
  3-Methyl-2-oxobutanoic acid => 2-Methylpropanoyl-CoA. 3-Methyl-2-oxobutanoic acid + CoA + NAD+ <=> 2-Methylpropanoyl-CoA + CO2 + NADH + H+ (R01210, EC 1.2.1.25). Catalysed by dihydrolipoyl dehydrogenase: lpdA, H3L98_10075.
  2-Oxobutanoate <=> (S)-2-Aminobutanoate. (S)-2-Aminobutanoate + 2-Oxoglutarate <=> 2-Oxobutanoate + L-Glutamate (R10991, EC 2.6.1.42). Catalysed by branched-chain amino acid aminotransferase: H3L98_09435.
  (S)-3-Methyl-2-oxopentanoic acid => (S)-2-Methylbutanoyl-CoA. (S)-3-Methyl-2-oxopentanoic acid + CoA + NAD+ <=> (S)-2-Methylbutanoyl-CoA + CO2 + NADH + H+ (R03171, EC 1.2.1.25). Catalysed by dihydrolipoyl dehydrogenase: lpdA, H3L98_10075.
  Oxaloacetate <=> L-Aspartate. L-Aspartate + 2-Oxoglutarate <=> Oxaloacetate + L-Glutamate (R00355, EC 2.6.1.1). Catalysed by aspartate aminotransferase: H3L98_08230.
  alpha-Isopropylmalate => (2R,3S)-3-Isopropylmalate. (2R,3S)-3-Isopropylmalate <=> alpha-Isopropylmalate (R10170, EC 4.2.1.33). Catalysed by 3-isopropylmalate/(R)-2-methylmalate dehydratase large subunit: leuC; 3-isopropylmalate/(R)-2-methylmalate dehydratase small subunit: leuD.
  (2R,3S)-3-Isopropylmalate => 4-Methyl-2-oxopentanoate. (2R,3S)-3-Isopropylmalate + NAD+ <=> 4-Methyl-2-oxopentanoate + CO2 + NADH + H+ (R10052, EC 1.1.1.85). Catalysed by 3-isopropylmalate dehydrogenase: leuB.
  4-Methyl-2-oxopentanoate <=> L-Leucine. L-Leucine + 2-Oxoglutarate <=> 4-Methyl-2-oxopentanoate + L-Glutamate (R01090, EC 2.6.1.42). Catalysed by branched-chain amino acid aminotransferase: H3L98_09435.
  4-Methyl-2-oxopentanoate => 3-Methylbutanoyl-CoA. 4-Methyl-2-oxopentanoate + CoA + NAD+ <=> 3-Methylbutanoyl-CoA + CO2 + NADH + H+ (R01651, EC 1.2.1.25). Catalysed by dihydrolipoyl dehydrogenase: lpdA, H3L98_10075.
  2-(2'-Methylthio)ethylmalic acid <=> 3-(2'-Methylthio)ethylmalic acid (R08620, EC 4.2.1.170). Catalysed by 3-isopropylmalate/(R)-2-methylmalate dehydratase large subunit: leuC.
  Links 2-Oxo-5-methylthiopentanoic acid and Homomethionine. 2-Oxo-5-methylthiopentanoic acid + L-Amino acid <=> Homomethionine + 2-Oxo acid (R08622, EC 2.6.1.-). Catalysed by branched-chain amino acid aminotransferase: H3L98_09435.
  2-(3'-Methylthio)propylmalic acid <=> 3-(3'-Methylthio)propylmalic acid (R08624, EC 4.2.1.170). Catalysed by 3-isopropylmalate/(R)-2-methylmalate dehydratase large subunit: leuC.
  Links 2-Oxo-6-methylthiohexanoic acid and Dihomomethionine. 2-Oxo-6-methylthiohexanoic acid + L-Amino acid <=> Dihomomethionine + 2-Oxo acid (R08626, EC 2.6.1.-). Catalysed by branched-chain amino acid aminotransferase: H3L98_09435.
  2-(4'-Methylthio)butylmalic acid <=> 3-(4'-Methylthio)butylmalic acid (R08628, EC 4.2.1.170). Catalysed by 3-isopropylmalate/(R)-2-methylmalate dehydratase large subunit: leuC.
  2-(5'-Methylthio)pentylmalic acid <=> 3-(5'-Methylthio)pentylmalic acid (R08634, EC 4.2.1.170). Catalysed by 3-isopropylmalate/(R)-2-methylmalate dehydratase large subunit: leuC.
  2-(6'-Methylthio)hexylmalic acid <=> 3-(6'-Methylthio)hexylmalic acid (R08641, EC 4.2.1.170). Catalysed by 3-isopropylmalate/(R)-2-methylmalate dehydratase large subunit: leuC.
  2-(7'-Methylthio)heptylmalic acid <=> 3-(7'-Methylthio)heptylmalic acid (R08645, EC 4.2.1.170). Catalysed by 3-isopropylmalate/(R)-2-methylmalate dehydratase large subunit: leuC.

Modules complete in this genome:
  Valine/isoleucine biosynthesis, pyruvate => valine / 2-oxobutanoate => isoleucine (M00019)
  Ornithine biosynthesis, glutamate => ornithine (M00028)
  Citrate cycle, first carbon oxidation, oxaloacetate => 2-oxoglutarate (M00010)
  Citrate cycle, second carbon oxidation, 2-oxoglutarate => oxaloacetate (M00011)
  Leucine biosynthesis, 2-oxoisovalerate => 2-oxoisocaproate (M00432)
  Pyruvate oxidation, pyruvate => acetyl-CoA (M00307)

Related pathways:
  Citrate cycle (TCA cycle); Arginine biosynthesis; Alanine, aspartate and glutamate metabolism; Glycine, serine and threonine metabolism; Cysteine and methionine metabolism; Valine, leucine and isoleucine biosynthesis; Lysine biosynthesis; Lysine degradation; Pyruvate metabolism; Propanoate metabolism; Methane metabolism
